One subsystem of EMBL GEMs Silanimonas lenta DSM 16282, a genome-scale metabolic model of Silanimonas lenta DSM 16282: 7 reactions and 1 gene.
The model file names no subsystems; reactions are grouped by the subsystem or pathway that their identifiers have in BiGG, VMH, KEGG or MetaCyc, so a group may be only a fragment of its pathway.

- FADH2 + O2 + 4-Hydroxyphenylacetate → FAD + H2O + 3-4-Dihydroxyphenylacetate in the cytosol. 4 hydroxyphenylacetate 3 monooxygenase FADH2 (EC 1.14.14.9), no gene assigned.
- O2 + 3-4-Dihydroxyphenylacetate → H+ + 2-Hydroxy-5-carboxymethylmuconate-Semialdehyde in the cytosol. 3 4 dihydroxyphenylacetate 2 3 dioxygenase (EC 1.13.11.15), no gene assigned.
- H2O + NAD+ + 2-Hydroxy-5-carboxymethylmuconate-Semialdehyde → 2 H+ + NADH + 5-Carboxymethyl-2-hydroxymuconate in the cytosol. 4 carboxy 2 hydroxymuconate 6 semialdehyde dehydrogenase (EC 1.2.1.60), encoded by WP_084627993.1.
- 5-Carboxymethyl-2-hydroxymuconate → 5-Carboxy-2-oxohept-3-enedioate in the cytosol. 5 carboxymethyl 2 hydroxymuconate delta isomerase (EC 5.3.3.10), no gene assigned.
- H+ + 5-Carboxy-2-oxohept-3-enedioate → CO2 + 2-Hydroxyhepta-2-4-dienedioate in the cytosol. 5 carboxy 2 oxohept 3 enedioate decarboxylation, no gene assigned.
- H2O + 2-Hydroxyhepta-2-4-dienedioate → 4-Hydroxy-2-ketopimelate in the cytosol. 2hh24dd hydratase, no gene assigned.
- 4-Hydroxy-2-ketopimelate → Pyruvate + Succinic semialdehyde in the cytosol. 4h2kpi Lyase (EC 4.1.2.52), no gene assigned.

Subsystem: 4 hydroxyphenylacetate catabolism